lipoate salvage I in an organism or community that the file does not name
Subsystem of P_copri_DSM18205 (cumbof/muODE), a genome-scale metabolic model of an organism or community that the file does not name. It holds 3 reactions and 1 gene.

- ATP + Lipoate => PPi + Lipoyl-AMP in the cytosol. ATP:lipoate adenylyltransferase (EC 6.3.1.20), encoded by NZ_GG662010_1_173.
- Lipoyl-AMP + Apoprotein => 2 H+ + AMP + Protein N6-(lipoyl)lysine in the cytosol. rxn07585 (EC 6.3.1.20), encoded by NZ_GG662010_1_173.
- ATP + (R)-Lipoic acid => PPi + Lipoyl-AMP in the cytosol. ATP:lipoate adenylyltransferase (EC 6.3.1.20), encoded by NZ_GG662010_1_173.